blankName (saracardoso/Metabolic_Models): Glycolysis / Gluconeogenesis
Organism: Homo sapiens
40 reactions and 81 genes.

- ethanol + NAD+ → acetaldehyde + H+ + NADH in the cytosol. MAR03905 (EC 1.1.1.1, 1.1.1.71), encoded by ADHFE1 or ADH6 or PTGR3 or ADH1A or ADH7 or ADH1B or ADH5 or ADH4 or ADH1C. PMID 10868354, 12491384, 12818203, 14674758, 15289102, 15299346, 15327949, 15682493, 15713978. Closed in the default model.
- acetaldehyde + H2O + NADP+ → acetate + 2 H+ + NADPH in the cytosol. MAR04283 (EC 1.2.1.5), encoded by ALDH3B1 or ALDH3A1 or ALDH3B2 or ALDH1A3. PMID 16411662, 2060039, 7779080, 8155713, 8605195, 9228057. Closed in the default model.
- acetate + ATP + CoA → acetyl-CoA + AMP + PPi in the cytosol. MAR04097 (EC 6.2.1.1), encoded by ACSS2. PMID 10843999, 11150295, 2884217, 4737256, 5995. Closed in the default model.
- acetate + ATP + H+ → acetyl adenylate + PPi in the cytosol. MAR04133 (EC 6.2.1.1), encoded by ACSS2. PMID 10843999, 14086739, 238571, 2901103. Closed in the default model.
- acetyl adenylate + CoA → acetyl-CoA + AMP + H+ in the cytosol. MAR04108 (EC 6.2.1.1), encoded by ACSS2. PMID 10843999, 14086739, 238571, 2901103. Closed in the default model.
- ethanol + NADP+ → acetaldehyde + H+ + NADPH in the cytosol. MAR03907 (EC 1.1.1.2), encoded by AKR1A1.
- CoA + NAD+ + pyruvate → acetyl-CoA + CO2 + NADH in the mitochondria. MAR04137 (EC 1.2.4.1, 2.3.1.12, 1.8.1.4, 1.2.1.51), encoded by DLD and PDHX and (PDHA1 or PDHA2) and DLAT and PDHB. PMID 11079566, 2643922, 8548923, 2249846. Closed in the default model.
- H+ + NADH + pyruvate ⇌ L-lactate + NAD+ in the peroxisome. MAR04281 (EC 1.1.1.27), encoded by LDHB or LDHA or UEVLD or LDHC or LDHAL6A or LDHAL6B. PMID 12042361, 17045662, 7449128, 9927705.
- acetaldehyde + H2O + NAD+ → acetate + 2 H+ + NADH in the mitochondria. MAR08357 (EC 1.2.1.3), encoded by ALDH3A2 or ALDH2 or ALDH1B1 or ALDH9A1 or ALDH7A1. Closed in the default model.
- acetate + ATP + CoA → acetyl-CoA + AMP + PPi in the mitochondria. MAR04099 (EC 6.2.1.1), encoded by ACSS3 or ACSS1. PMID 10843999, 11150295, 2884217, 4737256, 5995. Closed in the default model.
- H2O + methylglyoxal + NADP+ → 2 H+ + NADPH + pyruvate in the cytosol. MAR04360 (EC 1.2.1.49), encoded by PTGR3. PMID 20958, 4383524, 4391087, 6014, 7107625, 7107626, 7144586, 7763257, 7993370. Closed in the default model.
- H+ + NADH + pyruvate ⇌ L-lactate + NAD+ in the cytosol. MAR04388 (EC 1.1.1.27), encoded by LDHB or LDHA or UEVLD or LDHC or LDHAL6A or LDHAL6B. PMID 12042361, 17045662, 7449128, 9927705.
- 2-phospho-D-glycerate ⇌ H2O + PEP in the cytosol. MAR04363 (EC 4.2.1.11), encoded by ENO1 or ENO3 or ENO2. PMID 3536714, 7357031.
- ADP + H+ + PEP → ATP + pyruvate in the cytosol. MAR04358 (EC 2.7.1.40), encoded by PKM or TMEM54 or PKLR or HCN3. PMID 1009117, 7154942. Closed in the default model.
- 2-phospho-D-glycerate ⇌ 3-phospho-D-glycerate in the cytosol. MAR04365 (EC 5.4.2.11), encoded by PGAM2 or PGAM1 or BPGM or PGAM4. PMID 2840859, 6322090, 9688259.
- 1,3-bisphospho-D-glycerate + ADP ⇌ 3-phospho-D-glycerate + ATP in the cytosol. MAR04368 (EC 2.7.2.3), encoded by CRISP3 or PGK1 or MIA3 or PGK2. PMID 367367, 4203909.
- 1,3-bisphospho-D-glycerate + H2O → 3-phospho-D-glycerate + H+ + Pi in the cytosol. MAR04370 (EC 3.6.1.7), encoded by ACYP1 or ACYP2.
- 1,3-bisphospho-D-glycerate → 2,3-bisphospho-D-glycerate + H+ in the cytosol. MAR04371 (EC 5.4.2.1, 5.4.2.4), encoded by PGAM2 or PGAM1 or BPGM or PGAM4.
- 2,3-bisphospho-D-glycerate + H2O → 3-phospho-D-glycerate + Pi in the cytosol. MAR04372 (EC 3.1.3.13), encoded by BPGM. Closed in the default model.
- 1,3-bisphospho-D-glycerate + H+ + NADH ⇌ GAP + NAD+ + Pi in the cytosol. MAR04373 (EC 1.2.1.12), encoded by GAPDHS or GAPDH. PMID 12027953, 14993695, 3370218, 7144574.
- DHAP + GAP ⇌ fructose-1,6-bisphosphate in the cytosol. MAR04375 (EC 4.1.2.13), encoded by ALDOC or ALDOB or ALDOA or LOC112694756. PMID 10641038, 10797566, 12417303, 12676688, 1392515, 2752067.
- fructose-1,6-bisphosphate + H2O → fructose-6-phosphate + Pi in the cytosol. MAR04377 (EC 3.1.3.11), encoded by FBP2 or FBP1. PMID 15295071, 214743, 3032541. Closed in the default model.
- ATP + fructose-6-phosphate → ADP + fructose-1,6-bisphosphate + H+ in the cytosol. MAR04379 (EC 2.7.1.11), encoded by PFKP or PFKL or PFKM. PMID 12049998, 5667967. Closed in the default model.
- fructose-6-phosphate + UTP → fructose-1,6-bisphosphate + H+ + UDP in the cytosol. MAR04301 (EC 2.7.1.11), encoded by PFKP or PFKL or PFKM or CFAP410. PMID 11945275, 4276999. Closed in the default model.
- fructose-6-phosphate ⇌ glucose-6-phosphate in the cytosol. MAR04381 (EC 5.3.1.9), encoded by GPI. PMID 2272676, 2843500.
- glucose-1-phosphate ⇌ glucose-6-phosphate in the cytosol. MAR04396 (EC 5.4.2.2, 5.4.2.5, 5.4.2.6, 5.2.2.2), encoded by PGM1 or PGM5 or PGM2. PMID 600270.
- beta-D-glucose-6-phosphate ⇌ glucose-6-phosphate in the cytosol. MAR07748 (EC 5.3.1.9), encoded by GPI.
- beta-D-glucose-6-phosphate ⇌ fructose-6-phosphate in the cytosol. MAR07749 (EC 5.3.1.9), encoded by GPI.
- DHAP ⇌ GAP in the cytosol. MAR04391 (EC 5.3.1.1), encoded by TPI1. PMID 1168838, 15262334, 15522269, 1959537, 2339591.
- glucose-6-phosphate + H2O → glucose + Pi in the endoplasmic reticulum. MAR04521 (EC 3.1.3.9), encoded by G6PC1 or G6PC3 or G6PC2. PMID 12101013, 12485600, 1662952, 6291517, 6321405, 6935637. Closed in the default model.
- H+ + lipoamide + pyruvate → CO2 + S-acetyldihydrolipoamide in the mitochondria. MAR06410 (EC 1.2.4.1), encoded by (PDHA1 and PDHB) or (PDHA2 and PDHB). PMID 18032470, 2323578, 2748588. Closed in the default model.
- CoA + S-acetyldihydrolipoamide → acetyl-CoA + dihydrolipoamide in the mitochondria. MAR06412 (EC 2.3.1.12), encoded by (DLD and PDHA1 and DLAT and PDHB) or (DLD and DLAT and PDHA2 and PDHB). PMID 12108679, 14741190. Closed in the default model.
- beta-D-glucose ⇌ glucose in the cytosol. MAR07745 (EC 5.1.3.3), encoded by GALM.
- ATP + glucose → ADP + glucose-6-phosphate + H+ in the cytosol. MAR04394 (EC 2.7.1.1, 2.7.1.2, 2.7.1.147), encoded by GCK or HKDC1 or HK1 or ADPGK or HK2 or HK3. PMID 16906315, 7061426, 7150652, 8717435. Closed in the default model.
- ATP + beta-D-glucose → ADP + beta-D-glucose-6-phosphate + H+ in the cytosol. MAR07746 (EC 2.7.1.1, 2.7.1.2), encoded by GCK or HKDC1 or HK1 or HK2 or HK3. Closed in the default model.
- ADP + beta-D-glucose → AMP + beta-D-glucose-6-phosphate + H+ in the cytosol. MAR07747 (EC 2.7.1.147), encoded by ADPGK.
- ethanol + H2O2 → acetaldehyde + 2 H2O in the peroxisome. MAR08360 (EC 1.11.1.6), encoded by CAT.
- ethanol + H+ + NADPH + O2 → acetaldehyde + 2 H2O + NADP+ in the cytosol. MAR08757, encoded by CYP2E1. Closed in the default model.
- FAD [mitochondria] + sn-glycerol-3-phosphate [cytosol] → DHAP [cytosol] + FADH2 [mitochondria]. Glycerol-3-Phosphate Dehydrogenase (FAD), Mitochondrial (EC 1.1.99.5), encoded by GPD2. PMID 11385633, 8549872.
- DHAP + erythrose-4-phosphate → sedoheptulose-1,7-bisphosphate in the cytosol. MAR04355 (EC 4.1.2.13), encoded by ALDOC or ALDOB or ALDOA or LOC112694756. PMID 10214945, 2198022, 4052378, 4084320, 6952783. Closed in the default model.

Genes: ADHFE1, ADH6, PTGR3, ADH1A, ADH7, ADH1B, ADH5, ADH4, ADH1C, AKR1A1, ACSS2, ACSS3, ACSS1, DLD, PDHX, PDHA1, PDHA2, DLAT, PDHB, LDHB, LDHA, UEVLD, LDHC, LDHAL6A, LDHAL6B, ALDH3B1, ALDH3A1, ALDH3B2, ALDH1A3, ALDH3A2, ALDH2, ALDH1B1, ALDH9A1, ALDH7A1, PFKP, PFKL, PFKM, CFAP410, ALDOC, ALDOB, ALDOA, LOC112694756, PKM, TMEM54, PKLR, HCN3, ENO1, ENO3, ENO2, PGAM2, PGAM1, BPGM, PGAM4, CRISP3, PGK1, MIA3, PGK2, ACYP1, ACYP2, GAPDHS, GAPDH, FBP2, FBP1, GPI, TPI1, GCK, HKDC1, HK1, ADPGK, HK2, HK3, PGM1, PGM5, PGM2, G6PC1, G6PC3, G6PC2, GALM, CAT, CYP2E1, GPD2